Ascorbate and aldarate metabolism in Acinetobacter beijerinckii CIP 110307
Subsystem of 1217648.3 (emmamglass/ProbioticsAndWomensHealth), a genome-scale metabolic model of Acinetobacter beijerinckii CIP 110307. It holds 4 reactions and 3 genes.
The model file names no subsystems; reactions are grouped by the subsystem or pathway that their identifiers have in BiGG, VMH, KEGG or MetaCyc, so a group may be only a fragment of its pathway.
The model names genes by KEGG entries, such as bxe:Bxe_A0172. These are probably homologs, not this organism's own genes.

- Glucurone + 2 H2O + NAD ⇌ D-Glucarate + NADH + 3 H+ in the cytosol. D-Glucuronolactone:NAD+ oxidoreductase (EC 1.2.1.3), encoded by bxe:Bxe_A0172.
- L-Ascorbate 6-phosphate + H2O ⇌ 3-keto-L-gulonate-6-phosphate in the cytosol. L-ascorbate 6-phosphate lactonase (EC 3.1.1.-), encoded by plen:EIM92_01785.
- L-Gulonolactone + O2 → L-xylo-Hexulonolactone + H2O2 in the cytosol. L-Gulono-1,4-Lactone:Oxygen 2-Oxidoreductase (EC 1.1.3.8), encoded by riv:Riv7116_6302.
- L-Ascorbate + H+ ⇌ L-xylo-Hexulonolactone in the cytosol. rxn00449 (EC 1.1.3.8), encoded by riv:Riv7116_6302.

Genes: bxe:Bxe_A0172, plen:EIM92_01785, riv:Riv7116_6302